Pyrimidine metabolism in an organism or community that the file does not name
Subsystem of bacIII-FNE-F8_SEED_model (celawson87/reverseEcology), a genome-scale metabolic model of an organism or community that the file does not name. It holds 39 reactions and 33 genes.
The model file names no subsystems; reactions are grouped by the subsystem or pathway that their identifiers have in BiGG, VMH, KEGG or MetaCyc, so a group may be only a fragment of its pathway.

1. ATP:nucleoside-diphosphate phosphatransferase (rxn00117_c0), EC 2.7.4.6
   ATP + UDP ⇌ UTP + ADP  (cytosol_0)
   Genes: bacIII-FNE-F8_CDS_8309

2. UTP:ammonia ligase(ADP-forming) (rxn00410_c0), EC 6.3.4.2
   ATP + NH3 + UTP ⇌ 2 H+ + Phosphate + ADP + CTP  (cytosol_0)
   Genes: bacIII-FNE-F8_CDS_8215

3. ATP:nucleoside-diphosphate phosphatransferase (rxn00409_c0), EC 2.7.4.6
   ATP + CDP ⇌ ADP + CTP  (cytosol_0)
   Genes: bacIII-FNE-F8_CDS_8309

4. UTP:cytidine 5'-phosphotransferase (rxn00368_c0), EC 2.7.1.48
   Cytidine + UTP ⇌ UDP + CMP  (cytosol_0)
   Genes: bacIII-FNE-F8_CDS_8315

5. UTP:ammonia ligase(ADP-forming) (rxn00412_c0), EC 6.3.4.2
   ATP + H2O + UTP + L-Glutamine → 2 H+ + Phosphate + L-Glutamate + ADP + CTP  (cytosol_0)
   Genes: bacIII-FNE-F8_CDS_8215

6. P1,P4-Bis(5'-nucleosyl)-tetraphosphate nucleotidohydrolase (rxn00714_c0), EC 3.6.1.17
   H2O + UppppU → UMP + UTP  (cytosol_0)
   Genes: bacIII-FNE-F8_CDS_9698

7. Uridine 5'-monophosphate phosphohydrolase (rxn00708_c0), EC 3.1.3.5
   UMP + H2O → Uridine + H+ + Phosphate  (cytosol_0)
   Genes: bacIII-FNE-F8_CDS_6087

8. ITP:uridine 5'-phosphotransferase (rxn00715_c0), EC 2.7.1.48
   Uridine + ITP ⇌ UMP + IDP  (cytosol_0)
   Genes: bacIII-FNE-F8_CDS_8315

9. ITP:cytidine 5'-phosphotransferase (rxn00707_c0), EC 2.7.1.48
   Cytidine + ITP ⇌ IDP + CMP  (cytosol_0)
   Genes: bacIII-FNE-F8_CDS_7231

10. ATP:uridine 5'-phosphotransferase (rxn00709_c0), EC 2.7.1.48
   Uridine + ATP ⇌ UMP + ADP  (cytosol_0)
   Genes: bacIII-FNE-F8_CDS_8315

11. GTP:uridine 5'-phosphotransferase (rxn00713_c0), EC 2.7.1.48
   Uridine + GTP ⇌ UMP + GDP  (cytosol_0)
   Genes: bacIII-FNE-F8_CDS_8315

12. ATP:CMP phosphotransferase (rxn01219_c0), EC 2.7.4.14
   ATP + dCMP ⇌ dCDP + ADP  (cytosol_0)
   Genes: bacIII-FNE-F8_CDS_7231

13. ATP:nucleoside-diphosphate phosphatransferase (rxn01673_c0), EC 2.7.4.6
   ATP + dCDP ⇌ dCTP + ADP  (cytosol_0)
   Genes: bacIII-FNE-F8_CDS_8309

14. (S)-Dihydroorotate:oxygen oxidoreductase (rxn01360_c0), EC 1.3.99.11
   S-Dihydroorotate + O2 → Orotate + H2O2  (cytosol_0)
   Genes: bacIII-FNE-F8_CDS_3867

15. Orotidine-5'-phosphate:pyrophosphate phosphoribosyltransferase (rxn01362_c0), EC 2.4.2.10
   Orotate + PRPP → PPi + Orotidylic acid  (cytosol_0)
   Genes: bacIII-FNE-F8_CDS_9697

16. Orotidine-5'-phosphate carboxy-lyase (rxn00710_c0), EC 4.1.1.23
   H+ + Orotidylic acid → UMP + CO2  (cytosol_0)
   Genes: bacIII-FNE-F8_CDS_5968

17. Cytidine-5'-monophosphate phosphohydrolase (rxn00363_c0), EC 3.1.3.5
   H2O + CMP → Cytidine + H+ + Phosphate  (cytosol_0)
   Genes: bacIII-FNE-F8_CDS_6087

18. GTP:cytidine 5'-phosphotransferase (rxn00369_c0), EC 2.7.1.48
   Cytidine + GTP ⇌ CMP + GDP  (cytosol_0)
   Genes: bacIII-FNE-F8_CDS_8315

19. Cytidine aminohydrolase (rxn01368_c0), EC 3.5.4.5
   Cytidine + H+ + H2O → Uridine + NH3  (cytosol_0)
   Genes: bacIII-FNE-F8_CDS_9180

20. ATP:cytidine 5'-phosphotransferase (rxn00365_c0), EC 2.7.1.48
   Cytidine + ATP ⇌ ADP + CMP  (cytosol_0)
   Genes: bacIII-FNE-F8_CDS_8315

21. ATP:CMP phosphotransferase (rxn00364_c0), EC 2.7.4.14
   ATP + CMP ⇌ CDP + ADP  (cytosol_0)
   Genes: bacIII-FNE-F8_CDS_7231

22. 2'-Deoxycytidine diphosphate:oxidized-thioredoxin 2'-oxidoreductase (rxn06076_c0), EC 1.17.4.1
   CDP + trdrd → trdox + H2O + dCDP  (cytosol_0)
   Genes: (bacIII-FNE-F8_CDS_8674 or bacIII-FNE-F8_CDS_8075) or (bacIII-FNE-F8_CDS_8673 or bacIII-FNE-F8_CDS_8113)

23. TRDR (rxn05289_c0), EC 1.8.1.9
   trdox + H+ + NADPH ⇌ NADP + trdrd  (cytosol_0)
   Genes: bacIII-FNE-F8_CDS_6514 or bacIII-FNE-F8_CDS_7981 or bacIII-FNE-F8_CDS_5467

24. 2'-Deoxyuridine 5'-diphosphate:oxidized-thioredoxin (rxn06075_c0), EC 1.17.4.1
   UDP + trdrd → trdox + H2O + dUDP  (cytosol_0)
   Genes: (bacIII-FNE-F8_CDS_8674 or bacIII-FNE-F8_CDS_8075) or (bacIII-FNE-F8_CDS_8673 or bacIII-FNE-F8_CDS_8113)

25. ATP:nucleoside-diphosphate phosphatransferase (rxn01678_c0), EC 2.7.4.6
   ATP + dUDP ⇌ dUTP + ADP  (cytosol_0)
   Genes: bacIII-FNE-F8_CDS_8309

26. 2'-Deoxycytidine 5'-monophosphate phosphohydrolase (rxn01218_c0), EC 3.1.3.5
   dCMP + H2O → H+ + Phosphate + Deoxycytidine  (cytosol_0)
   Genes: bacIII-FNE-F8_CDS_6087

27. Deoxycytidine aminohydrolase (rxn01800_c0), EC 3.5.4.5
   H+ + H2O + Deoxycytidine → Deoxyuridine + NH3  (cytosol_0)
   Genes: bacIII-FNE-F8_CDS_9180

28. ATP:deoxyuridine 5'-phosphotransferase (rxn01518_c0), EC 2.7.1.21
   Deoxyuridine + ATP ⇌ dUMP + ADP  (cytosol_0)
   Genes: bacIII-FNE-F8_CDS_8671

29. 5,10-Methylenetetrahydrofolate:dUMP C-methyltransferase (rxn01520_c0), EC 2.1.1.45
   dUMP + 5-10-Methylenetetrahydrofolate → Dihydrofolate + dTMP  (cytosol_0)
   Genes: bacIII-FNE-F8_CDS_9270

30. ATP:thymidine 5'-phosphotransferase (rxn01143_c0), EC 2.7.1.21
   ATP + Thymidine ⇌ dTMP + ADP  (cytosol_0)
   Genes: bacIII-FNE-F8_CDS_8671

31. Thymidylate 5'-phosphohydrolase (rxn01145_c0), EC 3.1.3.5
   H2O + dTMP → H+ + Thymidine + Phosphate  (cytosol_0)
   Genes: bacIII-FNE-F8_CDS_6087

32. 5'-nucleotidase (dUMP) (rxn01521_c0), EC 3.1.3.5
   H2O + dUMP → Deoxyuridine + H+ + Phosphate  (cytosol_0)
   Genes: bacIII-FNE-F8_CDS_6087 or bacIII-FNE-F8_CDS_9115

33. deoxyuridine:orthophosphate 2-deoxy-D-ribosyltransferase (rxn01799_c0), EC 2.4.2.4
   Deoxyuridine + H+ + Phosphate ⇌ Uracil + deoxyribose-1-phosphate  (cytosol_0)
   Genes: bacIII-FNE-F8_CDS_5509 or bacIII-FNE-F8_CDS_6437

34. UMP:pyrophosphate phosphoribosyltransferase (rxn00711_c0), EC 2.4.2.9
   Uracil + PRPP → UMP + PPi  (cytosol_0)
   Genes: (bacIII-FNE-F8_CDS_6066 or bacIII-FNE-F8_CDS_7029) and (bacIII-FNE-F8_CDS_6066 or bacIII-FNE-F8_CDS_7029)

35. Uracil hydro-lyase (adding D-ribose 5-phosphate) (rxn00776_c0), EC 4.2.1.70
   Uracil + ribose-5-phosphate → H2O + Pseudouridine 5'-phosphate  (cytosol_0)
   Genes: (bacIII-FNE-F8_CDS_8645 and bacIII-FNE-F8_CDS_9796) or unknown genes and bacIII-FNE-F8_CDS_5550 and unknown gene and bacIII-FNE-F8_CDS_5665)

36. (S)-Dihydroorotate amidohydrolase (rxn01465_c0), EC 3.5.2.3
   H2O + S-Dihydroorotate ⇌ H+ + N-Carbamoyl-L-aspartate  (cytosol_0)
   Genes: bacIII-FNE-F8_CDS_5453 or bacIII-FNE-F8_CDS_7179

37. Carbon-dioxide:L-glutamine amido-ligase (ADP-forming, (rxn00414_c0), EC 6.3.5.5
   2 ATP + H2O + L-Glutamine + H2CO3 → H+ + Phosphate + Carbamoylphosphate + L-Glutamate + 2 ADP  (cytosol_0)
   Genes: bacIII-FNE-F8_CDS_6063 and bacIII-FNE-F8_CDS_5877

38. Carbamoyl-phosphate:L-aspartate carbamoyltransferase (rxn01018_c0), EC 2.1.3.2
   L-Aspartate + Carbamoylphosphate → 2 H+ + Phosphate + N-Carbamoyl-L-aspartate  (cytosol_0)
   Genes: bacIII-FNE-F8_CDS_7030

39. ATP:nucleoside-diphosphate phosphatransferase (rxn01512_c0), EC 2.7.4.6
   ATP + dTDP ⇌ TTP + ADP  (cytosol_0)
   Genes: bacIII-FNE-F8_CDS_8309

Genes: bacIII-FNE-F8_CDS_8315, bacIII-FNE-F8_CDS_8309, bacIII-FNE-F8_CDS_7030, bacIII-FNE-F8_CDS_8671, bacIII-FNE-F8_CDS_5968, bacIII-FNE-F8_CDS_9698, bacIII-FNE-F8_CDS_9180, bacIII-FNE-F8_CDS_7231, bacIII-FNE-F8_CDS_8215, bacIII-FNE-F8_CDS_6066, bacIII-FNE-F8_CDS_7029, bacIII-FNE-F8_CDS_8645, bacIII-FNE-F8_CDS_9796, bacIII-FNE-F8_CDS_5550, bacIII-FNE-F8_CDS_5665, bacIII-FNE-F8_CDS_3867, bacIII-FNE-F8_CDS_6087, bacIII-FNE-F8_CDS_9270, bacIII-FNE-F8_CDS_5453, bacIII-FNE-F8_CDS_7179, bacIII-FNE-F8_CDS_8674, bacIII-FNE-F8_CDS_8075, bacIII-FNE-F8_CDS_8673, bacIII-FNE-F8_CDS_8113, bacIII-FNE-F8_CDS_9115, bacIII-FNE-F8_CDS_6063, bacIII-FNE-F8_CDS_5877, bacIII-FNE-F8_CDS_6514, bacIII-FNE-F8_CDS_7981, bacIII-FNE-F8_CDS_5467, bacIII-FNE-F8_CDS_9697, bacIII-FNE-F8_CDS_5509, bacIII-FNE-F8_CDS_6437